A KEGG organism pathway
Organism: Chlamydia trachomatis E/C599 (Prokaryotes > Bacteria > Chlamydiota > Chlamydia)
The steps and any description are KEGG's general ones. This genome's genes are matched to them by orthology.

[Genes]
xasA (EC599_2181): glutamate/gamma-aminobutyrate antiporter [K20265]
ribD (EC599_7601): Riboflavin biosynthesis protein (diaminohydroxyphosphoribosylaminopyrimidine deaminase) [K11752; EC 3.5.4.26, 1.1.1.193]
oppA3 (EC599_2001): oligopeptide transport system binding protein [K15580]
oppB (EC599_2011): oligopeptide transport system membrane permease [K15581]
oppC (EC599_2021): oligopeptide transport system membrane permease [K15582]
oppF (EC599_2041): oligopeptide transport system ATP-binding protein [K15583]
oppD (EC599_2031): oligopeptide transport system ATP-binding protein [K10823]
oppA (EC599_1421): oligopeptide transport system binding protein [K02035]
oppA2 (EC599_1771): Oligopeptide transport system binding protein [K02035]
oppA4 (EC599_4981): oligopeptide transport system, binding protein [K02035]
oppB2 (EC599_4971): oligopeptide transport system membrane permease [K02033]
oppC2 (EC599_4961): oligonucleotide transport system permease [K02034]
dppD (EC599_7191): ABC transport protein, ATPase component [K02031]
dppF (EC599_7181): ABC transport protein, ATPase component [K02032]
oxaA (EC599_2561): inner membrane protein [K03217]
secF (EC599_4631): protein translocase (secFG fusion protein) [K12257]
secE (EC599_3271): protein translocase subunit [K03073]
secG (EC599_3621): preprotein translocase [K03075]
secY (EC599_5311): protein translocase subunit [K03076]
EC599_7761: preprotein translocase [K03210]
secA (EC599_7301): preprotein translocase subunit [K03070; EC 7.4.2.8]
ftsY (EC599_8641): Cell Division Protein [K03110]
ffh (EC599_0251): signal recognition particle, subunit FFH/SRP54 [K03106; EC 3.6.5.4]

Name of this pathway: Quorum sensing - Chlamydia trachomatis E/C599
KEGG pathway ctec02024
Class: Cellular Processes > Cellular community - prokaryotes
